De Novo Triacylglycerol Biosynthesis TG(20:3(5Z,8Z,11Z)/18:2(9Z,12Z)/20:4(5Z,8Z,11Z,14Z)) (SMP0023224, PW024099)

Organism: Homo sapiens
Category: Metabolic

Reactions:
1. NADH + Dihydroxyacetone phosphate + Hydrogen Ion => NAD + Glycerol 3-phosphate; enzyme: Glycerol-3-phosphate dehydrogenase [NAD(+)], cytoplasmic (GPD1)
2. Meadoyl-CoA + Glycerol 3-phosphate => Coenzyme A + LPA(20:3(5Z,8Z,11Z)/0:0); enzyme: Glycerol-3-phosphate acyltransferase 1, mitochondrial (GPAM)
3. Linoleoyl-CoA + LPA(20:3(5Z,8Z,11Z)/0:0) => Coenzyme A + PA(20:3(5Z,8Z,11Z)/18:2(9Z,12Z)); enzyme: 1-acyl-sn-glycerol-3-phosphate acyltransferase alpha (AGPAT1)
4. Water + PA(20:3(5Z,8Z,11Z)/18:2(9Z,12Z)) => DG(20:3(5Z,8Z,11Z)/18:2(9Z,12Z)/0:0) + Phosphate; enzyme: Phosphatidate phosphatase LPIN1 (LPIN1)
5. Arachidonyl-CoA + DG(20:3(5Z,8Z,11Z)/18:2(9Z,12Z)/0:0) => Coenzyme A + TG(20:3(5Z,8Z,11Z)/18:2(9Z,12Z)/20:4(5Z,8Z,11Z,14Z)); enzyme: Diacylglycerol O-acyltransferase 1 (DGAT1)

Linked pathways:
Glycolysis via Dihydroxyacetone phosphate

Proteins:
Glycerol-3-phosphate acyltransferase 1, mitochondrial (GPAM, Q9HCL2); Glycerol-3-phosphate dehydrogenase [NAD(+)], cytoplasmic (GPD1, P21695); 1-acyl-sn-glycerol-3-phosphate acyltransferase alpha (AGPAT1, Q99943); Diacylglycerol O-acyltransferase 1 (DGAT1, O75907); Phosphatidate phosphatase LPIN1 (LPIN1, Q14693)

Metabolites:
Arachidonyl-CoA; Coenzyme A; DG(20:3(5Z,8Z,11Z)/18:2(9Z,12Z)/0:0); Dihydroxyacetone phosphate; Glycerol 3-phosphate; Hydrogen Ion; LPA(20:3(5Z,8Z,11Z)/0:0); Linoleoyl-CoA; Meadoyl-CoA; NAD; NADH; PA(20:3(5Z,8Z,11Z)/18:2(9Z,12Z)); Phosphate; TG(20:3(5Z,8Z,11Z)/18:2(9Z,12Z)/20:4(5Z,8Z,11Z,14Z)); Water

Description:
A triglyceride (TG, triacylglycerol, TAG, or triacylglyceride) is an ester derived from glycerol and three fatty acids. Triglycerides are the main constituents of body fat in humans and other animals, as well as vegetable fat. They are also present in the blood to enable the bidirectional transference of adipose fat and blood glucose from the liver, and are a major component of human skin oils. (Wikipedia) De novo biosynthesis of triglycerides is also known as the phosphatidic acid pathway, and it is mainly associated with the liver and adipose tissue. All membrane-localized enzymes are coloured dark green in the image. First, dihydroxyacetone phosphate (or glycerone phosphate) from glycolysis is used by the cytosolic enzyme glycerol-3-phosphate dehydrogenase [NAD(+)] to synthesize sn-glycerol 3-phosphate. Second, the mitochondrial outer membrane enzyme glycerol-3-phosphate acyltransferase esterifies an acyl-group to the sn-1 position of sn-glycerol 3-phosphate to form 1-acyl-sn-glycerol 3-phosphate (lysophosphatidic acid or LPA). The next three steps are localized to the endoplasmic reticulum membrane. The enzyme 1-acyl-sn-glycerol-3-phosphate acyltransferase converts LPA into phosphatidic acid (1,2-diacyl-sn-glycerol 3-phosphate) by esterifying an acyl-group to the sn-2 position of the glycerol backbone. Next, magnesium-dependent phosphatidate phosphatase catalyzes the conversion of phosphatidic acid into diacylglycerol. Last, the enzyme diacylglycerol O-acyltransferase synthesizes triacylglycerol from diacylglycerol and a fatty acyl-CoA.

References:
PMID 18238778, PMID 21873652, PMID 16214399, PMID 8944226, PMID 24549054, PMID 7772607, PMID 14702039, PMID 17974005